One subsystem of Pseudomonas_E_sp_S36_bc31_testmultiplegenomes (TheMEMOLab/SalmonMicrobialGenomeAtlas_SMGA), a genome-scale metabolic model of an organism or community that the file does not name: 12 reactions and 14 genes.

reaction | equation | compartment | EC | gene rule | PMID
3,4-Dihydroxy-2-butanone-4-phosphate synthase | D-ribulose 5-phosphate(2-) => 3,4-dihydroxy-2-butanone 4-phosphate + Formate + proton | cytosol | 4.1.99.12 | Pseudomonas_E_sp._S36_bc31__testmultiplegenomes.RAST.CDS.1637 or Pseudomonas_E_sp._S36_bc31__testmultiplegenomes.RAST.CDS.4948 | -
riboflavin synthase | 4-(1-D-Ribitylamino)-5-aminouracil + 3,4-dihydroxy-2-butanone 4-phosphate => 6,7-Dimethyl-8-(1-D-ribityl)lumazine + 2 Water + hydrogenphosphate | cytosol | 2.5.1.78, 2.5.1.9 | Pseudomonas_E_sp._S36_bc31__testmultiplegenomes.RAST.CDS.4949 | -
riboflavin synthase | 2 6,7-Dimethyl-8-(1-D-ribityl)lumazine => 4-(1-D-Ribitylamino)-5-aminouracil + Riboflavin | cytosol | 2.5.1.9 | Pseudomonas_E_sp._S36_bc31__testmultiplegenomes.RAST.CDS.4947 | -
Riboflavin Kinase | ATP + Riboflavin => ADP + FMN + proton | cytosol | 2.7.1.26 | Pseudomonas_E_sp._S36_bc31__testmultiplegenomes.RAST.CDS.5120 | -
FMN Adenylyltransferase | ATP + FMN + proton => Flavin adenine dinucleotide oxidized + Diphosphate | cytosol | 2.7.7.2 | Pseudomonas_E_sp._S36_bc31__testmultiplegenomes.RAST.CDS.5120 | -
FMN reductase | FMN + proton + Nicotinamide adenine dinucleotide phosphate - reduced => Reduced FMN + Nicotinamide adenine dinucleotide phosphate | cytosol | 1.5.1.-, 1.5.1.38, 1.5.1.39 | Pseudomonas_E_sp._S36_bc31__testmultiplegenomes.RAST.CDS.4534 | -
Ferroxidase | 4 Fe2+ + 4 proton + O2 => 4 Fe3+ + 2 Water | cytosol | 1.16.3.1 | Pseudomonas_E_sp._S36_bc31__testmultiplegenomes.RAST.CDS.5513 or Pseudomonas_E_sp._S36_bc31__testmultiplegenomes.RAST.CDS.4910 | -
GTP cyclohydrolase II | GTP + 3 Water => 2,5-Diamino-6-hydroxy-4-(5-phosphoribosylamino)-pyrimidine + Formate + 2 proton + Diphosphate | cytosol | - | Pseudomonas_E_sp._S36_bc31__testmultiplegenomes.RAST.CDS.4954 or Pseudomonas_E_sp._S36_bc31__testmultiplegenomes.RAST.CDS.1637 or Pseudomonas_E_sp._S36_bc31__testmultiplegenomes.RAST.CDS.4948 | -
diaminohydroxyphosphoribosylaminopyrimidine deaminase | 2,5-Diamino-6-hydroxy-4-(5-phosphoribosylamino)-pyrimidine + Water + proton => 5-Amino-6-(5-phosphoribosylamino)uracil + Ammonium | cytosol | - | Pseudomonas_E_sp._S36_bc31__testmultiplegenomes.RAST.CDS.4946 | -
5-amino-6-(5-phosphoribosylamino)uracil reductase | 5-Amino-6-(5-phosphoribosylamino)uracil + proton + Nicotinamide adenine dinucleotide phosphate - reduced => 5-Amino-6-(5-phosphoribitylamino)uracil + Nicotinamide adenine dinucleotide phosphate | cytosol | 1.1.1.193 | Pseudomonas_E_sp._S36_bc31__testmultiplegenomes.RAST.CDS.4946 | -
GTP diphosphokinase | ATP + GTP => AMP + Guanosine 3-diphosphate 5-triphosphate + proton | cytosol | 2.7.6.5 | Pseudomonas_E_sp._S36_bc31__testmultiplegenomes.RAST.CDS.5954 or Pseudomonas_E_sp._S36_bc31__testmultiplegenomes.RAST.CDS.4383 | -
5-Nucleotidase (dTMP) | Water + NMN => hydrogenphosphate + N-Ribosylnicotinamide | cytosol | 3.1.3.35, 3.1.3.5, 3.1.3.89 | Pseudomonas_E_sp._S36_bc31__testmultiplegenomes.RAST.CDS.6206 or Pseudomonas_E_sp._S36_bc31__testmultiplegenomes.RAST.CDS.2941 | -

Subsystem: Vitamin B2 metabolism